525284.18 (emmamglass/PATHGENN): Glyoxylate and dicarboxylate metabolism
Organism: Gardnerella vaginalis ATCC 14019
3 reactions and 4 genes.
The model file names no subsystems; reactions are grouped by the subsystem or pathway that their identifiers have in BiGG, VMH, KEGG or MetaCyc, so a group may be only a fragment of its pathway.
Identifiers like hae:halTADL_3051 are KEGG genes, often of other species, which seem to stand in for this genome's matching genes.

reaction | equation | compartment | EC | gene rule | PMID
Formyltetrahydrofolate Hydrolase | H2O + 10-Formyltetrahydrofolate ⇌ Formate + H+ + Tetrahydrofolate | cytosol | 3.5.1.10 | hae:halTADL_3051 | -
Phosphoglycolate Phosphatase, Glyoxysomal | 2-Phosphoglycolate + H2O → Phosphate + Glycolate | cytosol | 3.1.3.18 | cgy:CGLY_10085 or gvg:HMPREF0421_20820 | -
1,2-Ethanediol:Nad+ Oxidoreductase | 1,2-Ethanediol + NAD ⇌ NADH + H+ + Glycolaldehyde | cytosol | 1.1.1.77 | gvh:HMPREF9231_0868 | -